Metabolic pathways - Clavibacter nebraskensis (part 3 of 6)
KEGG pathway cmc01100
Organism: Clavibacter nebraskensis (Prokaryotes > Bacteria > Actinomycetota > Clavibacter)
Derived from the reference map by orthology, which does not show that the pathway is active here.

## Methionine biosynthesis, aspartate => homoserine => methionine (module M00017, partly present)
7. O-Phospho-L-homoserine <=> L-Cystathionine. Reaction R13363. No gene is listed for this step.
8. L-Cystathionine <=> L-Homocysteine. Reaction R01286. No gene is listed for this step.
9. L-Homocysteine <=> L-Methionine. 5-Methyltetrahydropteroyltri-L-glutamate + L-Homocysteine <=> Tetrahydropteroyltri-L-glutamate + L-Methionine (R04405, EC 2.1.1.14). Catalysed by 5-methyltetrahydropteroyltriglutamate--homocysteine methyltransferase: metE2 (CMN_02016).

## Reductive citrate cycle (Arnon-Buchanan cycle) (module M00173, partly present)
1. Acetyl-CoA <=> Pyruvate. Reaction R01196 or R10866. No gene is listed for this step.
2. Pyruvate <=> Phosphoenolpyruvate. Reaction R00199 or R00206. No gene is listed for this step.
3. Phosphoenolpyruvate <=> Oxaloacetate. Orthophosphate + Oxaloacetate <=> H2O + Phosphoenolpyruvate + CO2 (R00345, EC 4.1.1.31). Catalysed by phosphoenolpyruvate carboxylase: ppcA (CMN_00341).
  Alternative to steps 2-3: Pyruvate <=> Oxaloacetate. ATP + Pyruvate + HCO3- <=> ADP + Orthophosphate + Oxaloacetate (R00344, EC 6.4.1.1). Catalysed by pyruvate carboxylase: pycA (CMN_01858).
4. Oxaloacetate <=> (S)-Malate. Reaction R00342. No gene is listed for this step.
5. (S)-Malate <=> Fumarate. Reaction R01082 (fumC), as in step 9 of module M00009.
6. Fumarate <=> Succinate. Reaction R02164 (sdhA, sdhB, sdhC, sdhD), as in step 8 of module M00009.
7. Succinate <=> Succinyl-CoA. Reaction R00405 (sucD, sucC), as in step 7 of module M00009.
8. Succinyl-CoA <=> 2-Oxoglutarate. Reaction R01197. No gene is listed for this step.
9. 2-Oxoglutarate <=> Isocitrate. Reaction R00267 (icdA), as in step 3 of module M00009.
10. Isocitrate <=> cis-Aconitate. Reaction R01900 (acnA), as in step 2 of module M00009.
11. cis-Aconitate <=> Citrate. Reaction R01325 (acnA), as in step 2 of module M00009.
12. Citrate <=> (3S)-Citryl-CoA. Reaction R01322. No gene is listed for this step.
13. (3S)-Citryl-CoA <=> Oxaloacetate + Acetyl-CoA. Reaction R00354. No gene is listed for this step.

## Heme biosynthesis, bacteria, glutamyl-tRNA => coproporphyrin III => heme (module M00926, partly present)
1. L-Glutamyl-tRNA(Glu) <=> (S)-4-Amino-5-oxopentanoate. Reaction R04109 (hemA), as in step 2 of module M00121.
2. (S)-4-Amino-5-oxopentanoate <=> 5-Aminolevulinate. Reaction R02272 (hemL), as in step 3 of module M00121.
3. 5-Aminolevulinate <=> Porphobilinogen. Reaction R00036 (hemB), as in step 4 of module M00121.
4. Porphobilinogen <=> Hydroxymethylbilane. Reaction R00084 (hemC), as in step 5 of module M00121.
5. Hydroxymethylbilane <=> Uroporphyrinogen III. Reaction R03165 (hemD), as in step 6 of module M00121.
6. Uroporphyrinogen III <=> Coproporphyrinogen III. Reaction R03197 (hemE), as in step 7 of module M00121.
7. Coproporphyrinogen III <=> Coproporphyrin III. Coproporphyrinogen III + 3 Oxygen <=> Coproporphyrin III + 3 Hydrogen peroxide (R04178, EC 1.3.3.15). Catalysed by protoporphyrinogen/coproporphyrinogen III oxidase: hemY.
8. Coproporphyrin III <=> Fe-coproporphyrin III. Fe-coproporphyrin III + 2 H+ <=> Coproporphyrin III + Fe2+ (R11329, EC 4.99.1.9). Catalysed by protoporphyrin/coproporphyrin ferrochelatase: hemH.
9. Fe-coproporphyrin III <=> Heme. Reaction R11522. No gene is listed for this step.

## Menaquinone biosynthesis, chorismate (+ polyprenyl-PP) => menaquinol (module M00116, partly present)
1. Chorismate <=> Isochorismate (R01717, EC 5.4.4.2). Catalysed by menaquinone-specific isochorismate synthase: menF (CMN_02770).
2. Isochorismate <=> 2-Succinyl-5-enolpyruvyl-6-hydroxy-3-cyclohexene-1-carboxylate. Isochorismate + 2-Oxoglutarate <=> 2-Succinyl-5-enolpyruvyl-6-hydroxy-3-cyclohexene-1-carboxylate + CO2 (R08165, EC 2.2.1.9). Catalysed by 2-succinyl-5-enolpyruvyl-6-hydroxy-3-cyclohexene-1-carboxylate synthase: menD (CMN_02772).
3. 2-Succinyl-5-enolpyruvyl-6-hydroxy-3-cyclohexene-1-carboxylate <=> (1R,6R)-6-Hydroxy-2-succinylcyclohexa-2,4-diene-1-carboxylate. Reaction R08166. No gene is listed for this step.
4. (1R,6R)-6-Hydroxy-2-succinylcyclohexa-2,4-diene-1-carboxylate <=> 2-Succinylbenzoate. 2-Succinylbenzoate + H2O <=> (1R,6R)-6-Hydroxy-2-succinylcyclohexa-2,4-diene-1-carboxylate (R04031, EC 4.2.1.113). Catalysed by o-succinylbenzoate synthase: menC (CMN_00536).
5. 2-Succinylbenzoate <=> 2-Succinylbenzoyl-CoA. ATP + 2-Succinylbenzoate + CoA <=> AMP + Diphosphate + 2-Succinylbenzoyl-CoA (R04030, EC 6.2.1.26). Catalysed by o-succinylbenzoate---CoA ligase: menE (CMN_00538).
6. 2-Succinylbenzoyl-CoA <=> 1,4-Dihydroxy-2-naphthoyl-CoA. 2-Succinylbenzoyl-CoA <=> 1,4-Dihydroxy-2-naphthoyl-CoA + H2O (R07263, EC 4.1.3.36). Catalysed by naphthoate synthase: menB (CMN_00537).
7. 1,4-Dihydroxy-2-naphthoyl-CoA <=> 1,4-Dihydroxy-2-naphthoate. Reaction R07262. No gene is listed for this step.
8. 1,4-Dihydroxy-2-naphthoate + all-trans-Polyprenyl diphosphate <=> Demethylmenaquinol. all-trans-Polyprenyl diphosphate + 1,4-Dihydroxy-2-naphthoate <=> Demethylmenaquinol + Diphosphate + CO2 (R10757, EC 2.5.1.74). Catalysed by 1,4-dihydroxy-2-naphthoate polyprenyltransferase: menA (CMN_02776).
9. Demethylmenaquinol <=> Menaquinol. Demethylmenaquinol + S-Adenosyl-L-methionine <=> Menaquinol + S-Adenosyl-L-homocysteine (R09736, EC 2.1.1.163). Catalysed by demethylmenaquinone methyltransferase / 2-methoxy-6-polyprenyl-1,4-benzoquinol methylase: menH (CMN_02769).

## Shikimate pathway, phosphoenolpyruvate + erythrose-4P => chorismate (module M00022, partly present)
1. Phosphoenolpyruvate + D-Erythrose 4-phosphate <=> 2-Dehydro-3-deoxy-D-arabino-heptonate 7-phosphate. Phosphoenolpyruvate + D-Erythrose 4-phosphate + H2O <=> 2-Dehydro-3-deoxy-D-arabino-heptonate 7-phosphate + Orthophosphate (R01826, EC 2.5.1.54). Catalysed by 3-deoxy-7-phosphoheptulonate synthase: aroH (CMN_01852).
2. 2-Dehydro-3-deoxy-D-arabino-heptonate 7-phosphate <=> 3-Dehydroquinate. 2-Dehydro-3-deoxy-D-arabino-heptonate 7-phosphate <=> 3-Dehydroquinate + Orthophosphate (R03083, EC 4.2.3.4). Catalysed by 3-dehydroquinate synthase: aroB (CMN_01773).
3. 3-Dehydroquinate <=> 3-Dehydroshikimate. 3-Dehydroquinate <=> 3-Dehydroshikimate + H2O (R03084, EC 4.2.1.10). Catalysed by 3-dehydroquinate dehydratase II: aroQ (CMN_01771).
4. 3-Dehydroshikimate <=> Shikimate. Reaction R02413. No gene is listed for this step.
5. Shikimate <=> Shikimate 3-phosphate. ATP + Shikimate <=> ADP + Shikimate 3-phosphate (R02412, EC 2.7.1.71). Catalysed by shikimate kinase: aroK (CMN_01774).
6. Shikimate 3-phosphate <=> 5-O-(1-Carboxyvinyl)-3-phosphoshikimate. Phosphoenolpyruvate + Shikimate 3-phosphate <=> Orthophosphate + 5-O-(1-Carboxyvinyl)-3-phosphoshikimate (R03460, EC 2.5.1.19). Catalysed by 3-phosphoshikimate 1-carboxyvinyltransferase: aroA (CMN_01290).
7. 5-O-(1-Carboxyvinyl)-3-phosphoshikimate <=> Chorismate. 5-O-(1-Carboxyvinyl)-3-phosphoshikimate <=> Chorismate + Orthophosphate (R01714, EC 4.2.3.5). Catalysed by chorismate synthase: aroC (CMN_01775).

## Tryptophan biosynthesis, chorismate => tryptophan (module M00023, partly present)
1. Chorismate <=> Anthranilate. Chorismate + Ammonia <=> Anthranilate + Pyruvate + H2O (R00985, EC 4.1.3.27). Catalysed by anthranilate synthase component I: trpE1 (CMN_01747). Alternatively: Chorismate + L-Glutamine <=> Anthranilate + Pyruvate + L-Glutamate (R00986, EC 4.1.3.27). Catalysed by anthranilate synthase component I: trpE1.
2. Anthranilate <=> N-(5-Phospho-D-ribosyl)anthranilate. N-(5-Phospho-D-ribosyl)anthranilate + Diphosphate <=> Anthranilate + 5-Phospho-alpha-D-ribose 1-diphosphate (R01073, EC 2.4.2.18). Catalysed by anthranilate phosphoribosyltransferase: trpD (CMN_01810).
3. N-(5-Phospho-D-ribosyl)anthranilate <=> 1-(2-Carboxyphenylamino)-1-deoxy-D-ribulose 5-phosphate (R03509, EC 5.3.1.24). Catalysed by phosphoribosyl isomerase A: hisA.
4. 1-(2-Carboxyphenylamino)-1-deoxy-D-ribulose 5-phosphate <=> Indoleglycerol phosphate. 1-(2-Carboxyphenylamino)-1-deoxy-D-ribulose 5-phosphate <=> Indoleglycerol phosphate + CO2 + H2O (R03508, EC 4.1.1.48). Catalysed by indole-3-glycerol phosphate synthase: trpC (CMN_01744).
5. Indoleglycerol phosphate <=> L-Tryptophan. L-Serine + Indoleglycerol phosphate <=> L-Tryptophan + D-Glyceraldehyde 3-phosphate + H2O (R02722, EC 4.2.1.20). Catalysed by tryptophan synthase alpha chain: trpA (CMN_01742); tryptophan synthase beta chain: trpB (CMN_01743).

## De novo pyrimidine biosynthesis, glutamine (+ PRPP) => UMP (module M00051, partly present)
1. L-Glutamine <=> Carbamoyl phosphate. Reaction R00575 (carB, carA), as in step 2 of module M00978.
2. Carbamoyl phosphate <=> N-Carbamoyl-L-aspartate. Carbamoyl phosphate + L-Aspartate <=> Orthophosphate + N-Carbamoyl-L-aspartate (R01397, EC 2.1.3.2). Catalysed by aspartate carbamoyltransferase catalytic subunit: pyrB (CMN_01766).
3. N-Carbamoyl-L-aspartate <=> (S)-Dihydroorotate. (S)-Dihydroorotate + H2O <=> N-Carbamoyl-L-aspartate (R01993, EC 3.5.2.3). Catalysed by dihydroorotase: pyrC (CMN_01765).
4. (S)-Dihydroorotate <=> Orotate. (S)-Dihydroorotate + Quinone <=> Orotate + Hydroquinone (R01868, EC 1.3.5.2). Catalysed by dihydroorotate dehydrogenase: pyrD (CMN_01824).
5. Orotate + 5-Phospho-alpha-D-ribose 1-diphosphate <=> Orotidine 5'-phosphate. Orotidine 5'-phosphate + Diphosphate <=> Orotate + 5-Phospho-alpha-D-ribose 1-diphosphate (R01870, EC 2.4.2.10). Catalysed by orotate phosphoribosyltransferase: pyrE (CMN_00437).
6. Orotidine 5'-phosphate <=> UMP. Orotidine 5'-phosphate <=> UMP + CO2 (R00965, EC 4.1.1.23). Catalysed by orotidine-5'-phosphate decarboxylase: pyrF (CMN_01761).

## Trehalose biosynthesis, D-glucose-1P => trehalose (module M00565, partly present)
1. D-Glucose 1-phosphate <=> ADP-glucose. ATP + D-Glucose 1-phosphate <=> Diphosphate + ADP-glucose (R00948, EC 2.7.7.27). Catalysed by glucose-1-phosphate adenylyltransferase: glgC (CMN_01699).
2. ADP-glucose <=> Amylose. Reaction R02421. No gene is listed for this step.
3. Amylose <=> Starch (R02110, EC 2.4.1.18). Catalysed by 1,4-alpha-glucan branching enzyme: glgB (CMN_01369).
4. Starch <=> Maltodextrin. Starch + n H2O <=> (n+1) Maltodextrin (R11261, EC 3.2.1.68). Catalysed by isoamylase: CMN_00720, treX (CMN_01408).
5. Maltodextrin <=> 1-alpha-D-[(1->4)-alpha-D-Glucosyl](n-1)-alpha-D-glucopyranoside (R01824, EC 5.4.99.15). Catalysed by (1->4)-alpha-D-glucan 1-alpha-D-glucosylmutase: treY (CMN_01407).
6. 1-alpha-D-[(1->4)-alpha-D-Glucosyl](n-1)-alpha-D-glucopyranoside <=> alpha,alpha-Trehalose. 1-alpha-D-[(1->4)-alpha-D-Glucosyl](n-1)-alpha-D-glucopyranoside + H2O <=> alpha,alpha-Trehalose + Maltodextrin (R11256, EC 3.2.1.141). Catalysed by maltooligosyltrehalose trehalohydrolase: treZ (CMN_01406).

## Purine degradation, xanthine => urea (module M00546, partly present)
1. Xanthine <=> Urate. Reaction R02103 or R02107. No gene is listed for this step.
2. Urate <=> 5-Hydroxyisourate. Urate + Oxygen + H2O <=> 5-Hydroxyisourate + Hydrogen peroxide (R02106, EC 1.7.3.3). Catalysed by urate oxidase: CMN_00267.
3. 5-Hydroxyisourate <=> 5-Hydroxy-2-oxo-4-ureido-2,5-dihydro-1H-imidazole-5-carboxylate. 5-Hydroxyisourate + H2O <=> 5-Hydroxy-2-oxo-4-ureido-2,5-dihydro-1H-imidazole-5-carboxylate (R06601, EC 3.5.2.17). Catalysed by 5-hydroxyisourate hydrolase: CMN_00268.
4. 5-Hydroxy-2-oxo-4-ureido-2,5-dihydro-1H-imidazole-5-carboxylate <=> (S)-Allantoin. 5-Hydroxy-2-oxo-4-ureido-2,5-dihydro-1H-imidazole-5-carboxylate <=> (S)-Allantoin + CO2 (R06604, EC 4.1.1.97). Catalysed by 2-oxo-4-hydroxy-4-carboxy-5-ureidoimidazoline decarboxylase: CMN_00266.
5. (S)-Allantoin <=> Allantoate. (S)-Allantoin + H2O <=> Allantoate (R02425, EC 3.5.2.5). Catalysed by allantoinase: CMN_00273.
6. Allantoate <=> Urea. Reaction R02422. No gene is listed for this step.

## Fatty acid biosynthesis, initiation (module M00082, partly present)
1. Acetyl-CoA <=> Malonyl-CoA. ATP + Acetyl-CoA + HCO3- <=> ADP + Orthophosphate + Malonyl-CoA (R00742, EC 6.4.1.2). Catalysed by acetyl-CoA/propionyl-CoA/long-chain acyl-CoA carboxylase, biotin carboxylase, biotin carboxyl carrier protein: accA (CMN_00954).
2. Malonyl-CoA <=> Malonyl-[acyl-carrier protein]. Malonyl-CoA + Acyl-carrier protein <=> CoA + Malonyl-[acyl-carrier protein] (R01626, EC 2.3.1.39). Catalysed by [acyl-carrier-protein] S-malonyltransferase: fabD (CMN_01599).
3. From the substrate of step 1: Acetyl-CoA <=> Acetyl-[acyl-carrier protein]. Reaction R01624. No gene is listed for this step.
4. Acetyl-[acyl-carrier protein] + Malonyl-[acyl-carrier protein] <=> Acetoacetyl-[acp]. Acetyl-[acyl-carrier protein] + Malonyl-[acyl-carrier protein] <=> Acetoacetyl-[acp] + CO2 + Acyl-carrier protein (R04355, EC 2.3.1.179). Catalysed by 3-oxoacyl-[acyl-carrier-protein] synthase II: fabF (CMN_01596).
  Alternative to steps 3-4: Acetyl-CoA + Malonyl-[acyl-carrier protein] <=> Acetoacetyl-[acp]. Acetyl-CoA + Malonyl-[acyl-carrier protein] <=> Acetoacetyl-[acp] + CoA + CO2 (R10707, EC 2.3.1.180). Catalysed by 3-oxoacyl-[acyl-carrier-protein] synthase III: fabH (CMN_01598).

## Molybdenum cofactor biosynthesis, GTP => molybdenum cofactor (module M00880, partly present)
1. GTP <=> (8S)-3',8-Cyclo-7,8-dihydroguanosine 5'-triphosphate. GTP + S-Adenosyl-L-methionine + Reduced acceptor <=> (8S)-3',8-Cyclo-7,8-dihydroguanosine 5'-triphosphate + 5'-Deoxyadenosine + L-Methionine + Acceptor (R09394, EC 4.1.99.22). Catalysed by GTP 3',8-cyclase: moaA (CMN_02304).
2. (8S)-3',8-Cyclo-7,8-dihydroguanosine 5'-triphosphate <=> Precursor Z. (8S)-3',8-Cyclo-7,8-dihydroguanosine 5'-triphosphate + H2O <=> Precursor Z + Diphosphate (R11372, EC 4.6.1.17). Catalysed by cyclic pyranopterin monophosphate synthase: moaC (CMN_02271).
3. Precursor Z <=> Molybdopterin. Precursor Z + 2 Thiocarboxy-[sulfur-carrier protein] <=> Molybdopterin + 2 Sulfur-carrier protein (R09395, EC 2.8.1.12). Catalysed by molybdopterin synthase catalytic subunit: moaE (CMN_02269).
4. Molybdopterin <=> Adenylated molybdopterin. Reaction R09726. No gene is listed for this step.
5. Adenylated molybdopterin <=> Molybdoenzyme molybdenum cofactor. Adenylated molybdopterin + Molybdate <=> Molybdoenzyme molybdenum cofactor + AMP + H2O (R09735, EC 2.10.1.1). Catalysed by molybdopterin molybdotransferase: moeA (CMN_02272).

## Adenine ribonucleotide degradation, AMP => Urate (module M00958, partly present)
1. AMP <=> IMP. Reaction R00181. No gene is listed for this step.
2. IMP <=> Inosine. IMP + H2O <=> Inosine + Orthophosphate (R01126, EC 3.1.3.5). Catalysed by 5'-nucleotidase: CMN_01095; 5'-nucleotidase: nagD (CMN_00439).
3. From the substrate of step 1: AMP <=> Adenosine. AMP + H2O <=> Adenosine + Orthophosphate (R00183, EC 3.1.3.5). Catalysed by 5'-nucleotidase: CMN_01095; 5'-nucleotidase: nagD.
4. Adenosine <=> Inosine. Adenosine + H2O <=> Inosine + Ammonia (R01560, EC 3.5.4.4). Catalysed by adenosine deaminase: add (CMN_00945).
5. Inosine <=> Hypoxanthine. Inosine + Orthophosphate <=> Hypoxanthine + alpha-D-Ribose 1-phosphate (R01863, EC 2.4.2.1). Catalysed by purine-nucleoside phosphorylase: punA (CMN_00952).
6. Hypoxanthine <=> Xanthine. Reaction R01768 or R01769. No gene is listed for this step.
7. Xanthine <=> Urate. Reaction R02103 or R02107. No gene is listed for this step.

## Galactofuranan biosynthesis, decaprenyl phosphate + UDP-GlcNAc (+ dTDP-Rha/UDP-Galf) => GL-5 (module M00888, partly present)
1. Decaprenol phosphate + UDP-N-acetyl-D-glucosamine <=> GlcNAc-pyrophosphoryldecaprenol. UDP-N-acetyl-D-glucosamine + Decaprenol phosphate <=> UMP + GlcNAc-pyrophosphoryldecaprenol (R12075, EC 2.7.8.35). Catalysed by UDP-GlcNAc:undecaprenyl-phosphate/decaprenyl-phosphate GlcNAc-1-phosphate transferase: rfeA (CMN_01131).
2. GlcNAc-pyrophosphoryldecaprenol + dTDP-L-rhamnose <=> Rhamnosyl-N-acetyl-glucosaminyl-decaprenyl diphosphate. Reaction R12077. No gene is listed for this step.
3. Rhamnosyl-N-acetyl-glucosaminyl-decaprenyl diphosphate + UDP-alpha-D-galactofuranose <=> Glycolipid 3. UDP-alpha-D-galactofuranose + Rhamnosyl-N-acetyl-glucosaminyl-decaprenyl diphosphate <=> UDP + Glycolipid 3 (R12078, EC 2.4.1.287). Catalysed by rhamnopyranosyl-N-acetylglucosaminyl-diphospho-decaprenol beta-1,3/1,4-galactofuranosyltransferase: wcqH (CMN_00981).
4. Glycolipid 3 <=> Glycolipid 4. UDP-alpha-D-galactofuranose + Glycolipid 3 <=> UDP + Glycolipid 4 (R12079, EC 2.4.1.287). Catalysed by rhamnopyranosyl-N-acetylglucosaminyl-diphospho-decaprenol beta-1,3/1,4-galactofuranosyltransferase: wcqH.
5. Glycolipid 4 <=> Glycolipid 5. UDP-alpha-D-galactofuranose + Glycolipid 4 <=> UDP + Glycolipid 5 (R12080, EC 2.4.1.288). Catalysed by galactofuranosylgalactofuranosylrhamnosyl-N-acetylglucosaminyl-diphospho-decaprenol beta-1,5/1,6-galactofuranosyltransferase: wcqJ (CMN_00984).

## Phenylalanine biosynthesis, chorismate => phenylpyruvate => phenylalanine (module M00024, partly present)
1. Chorismate <=> Prephenate (R01715, EC 5.4.99.5). Catalysed by chorismate mutase: unnamed (CMN_00660); chorismate mutase: CMN_00232.
2. Prephenate <=> Phenylpyruvate. Prephenate <=> Phenylpyruvate + H2O + CO2 (R01373, EC 4.2.1.51). Catalysed by prephenate dehydratase: pheA (CMN_00469).
3. Phenylpyruvate <=> L-Phenylalanine. L-Phenylalanine + 2-Oxoglutarate <=> Phenylpyruvate + L-Glutamate (R00694, EC 2.6.1.1, 2.6.1.9). Catalysed by aspartate aminotransferase: aspC (CMN_02749); histidinol-phosphate aminotransferase: hisC1, hisC2.

## Tyrosine biosynthesis, chorismate => HPP => tyrosine (module M00025, partly present)
1. Chorismate <=> Prephenate. Reaction R01715 (unnamed, CMN_00232), as in step 1 of module M00024.
2. Prephenate <=> 3-(4-Hydroxyphenyl)pyruvate. Prephenate + NAD+ <=> 3-(4-Hydroxyphenyl)pyruvate + CO2 + NADH + H+ (R01728, EC 1.3.1.12). Catalysed by prephenate dehydrogenase: tyrA (CMN_01937).
3. 3-(4-Hydroxyphenyl)pyruvate <=> L-Tyrosine. L-Tyrosine + 2-Oxoglutarate <=> 3-(4-Hydroxyphenyl)pyruvate + L-Glutamate (R00734, EC 2.6.1.1, 2.6.1.9). Catalysed by aspartate aminotransferase: aspC; histidinol-phosphate aminotransferase: hisC1, hisC2.

## GABA (gamma-Aminobutyrate) shunt (module M00027, partly present)
1. L-Glutamate <=> 4-Aminobutanoate. Reaction R00261. No gene is listed for this step.
2. 4-Aminobutanoate <=> Succinate semialdehyde. 4-Aminobutanoate + 2-Oxoglutarate <=> Succinate semialdehyde + L-Glutamate (R01648, EC 2.6.1.19). Catalysed by 4-aminobutyrate aminotransferase / (S)-3-amino-2-methylpropionate transaminase / 5-aminovalerate transaminase: gabT (CMN_02130).
3. Succinate semialdehyde <=> Succinate. Succinate semialdehyde + NAD+ + H2O <=> Succinate + NADH + H+ (R00713, EC 1.2.1.16). Catalysed by succinate-semialdehyde dehydrogenase / glutarate-semialdehyde dehydrogenase: CMN_00108, gabD (CMN_00896). Alternatively: Succinate semialdehyde + NADP+ + H2O <=> Succinate + NADPH + H+ (R00714, EC 1.2.1.16, 1.2.1.79). Catalysed by succinate-semialdehyde dehydrogenase / glutarate-semialdehyde dehydrogenase: CMN_00108, gabD.

## Methionine degradation (module M00035, partly present)
1. L-Methionine <=> S-Adenosyl-L-methionine. Orthophosphate + Diphosphate + S-Adenosyl-L-methionine <=> ATP + L-Methionine + H2O (R00177, EC 2.5.1.6). Catalysed by S-adenosylmethionine synthetase: metK (CMN_01757).
2. S-Adenosyl-L-methionine <=> S-Adenosyl-L-homocysteine. Reaction R04858. No gene is listed for this step.
3. S-Adenosyl-L-homocysteine <=> L-Homocysteine. S-Adenosyl-L-homocysteine + H2O <=> Adenosine + L-Homocysteine (R00192, EC 3.13.2.1). Catalysed by adenosylhomocysteinase: ahcY (CMN_01002).
4. L-Serine + L-Homocysteine <=> L-Cystathionine. L-Serine + L-Homocysteine <=> L-Cystathionine + H2O (R01290, EC 4.2.1.22). Catalysed by cystathionine beta-synthase: cysB (CMN_00832).

## C1-unit interconversion, prokaryotes (module M00140, partly present)
1. Tetrahydrofolate <=> 5,10-Methylenetetrahydrofolate. 5,10-Methylenetetrahydrofolate + Glycine + H2O <=> Tetrahydrofolate + L-Serine (R00945, EC 2.1.2.1). Catalysed by glycine hydroxymethyltransferase: glyA (CMN_02479).
2. 5,10-Methylenetetrahydrofolate <=> 5,10-Methenyltetrahydrofolate. 5,10-Methylenetetrahydrofolate + NADP+ <=> 5,10-Methenyltetrahydrofolate + NADPH (R01220, EC 1.5.1.5). Catalysed by methylenetetrahydrofolate dehydrogenase (NADP+) / methenyltetrahydrofolate cyclohydrolase: folD (CMN_02478).
3. 5,10-Methenyltetrahydrofolate <=> 10-Formyltetrahydrofolate. 5,10-Methenyltetrahydrofolate + H2O <=> 10-Formyltetrahydrofolate + H+ (R01655, EC 3.5.4.9). Catalysed by methylenetetrahydrofolate dehydrogenase (NADP+) / methenyltetrahydrofolate cyclohydrolase: folD.
4. 10-Formyltetrahydrofolate <=> Tetrahydrofolate. Reaction R00943. No gene is listed for this step.

## Isoleucine biosynthesis, pyruvate => 2-oxobutanoate (module M00535, partly present)
1. Pyruvate <=> (R)-2-Methylmalate. Reaction R07399. No gene is listed for this step.
2. (R)-2-Methylmalate <=> 2-Methylmaleate. (R)-2-Methylmalate <=> 2-Methylmaleate + H2O (R03896, EC 4.2.1.35). Catalysed by 3-isopropylmalate/(R)-2-methylmalate dehydratase large subunit: leuC; 3-isopropylmalate/(R)-2-methylmalate dehydratase small subunit: leuD.
3. 2-Methylmaleate <=> D-erythro-3-Methylmalate. 2-Methylmaleate + H2O <=> D-erythro-3-Methylmalate (R03898, EC 4.2.1.35). Catalysed by 3-isopropylmalate/(R)-2-methylmalate dehydratase large subunit: leuC; 3-isopropylmalate/(R)-2-methylmalate dehydratase small subunit: leuD.
4. D-erythro-3-Methylmalate <=> 2-Oxobutanoate. 2-Oxobutanoate + CO2 + NADH + H+ <=> D-erythro-3-Methylmalate + NAD+ (R00994, EC 1.1.1.85). Catalysed by 3-isopropylmalate dehydrogenase: leuB.

## Betaine degradation, bacteria, betaine => pyruvate (module M00975, partly present)
1. Betaine <=> N,N-Dimethylglycine. Reaction R13016. No gene is listed for this step.
2. N,N-Dimethylglycine <=> Sarcosine. Reaction R01564 or R01565 or R13028. No gene is listed for this step.
3. Sarcosine <=> Glycine. Sarcosine + H2O + Oxygen <=> Glycine + Formaldehyde + Hydrogen peroxide (R00610, EC 1.5.3.1). Catalysed by sarcosine oxidase: CMN_00163.
4. Glycine <=> L-Serine. Reaction R00945 (glyA), as in step 1 of module M00140.
5. L-Serine <=> Pyruvate. L-Serine <=> Pyruvate + Ammonia (R00220, EC 4.3.1.17, 4.3.1.19). Catalysed by L-serine dehydratase: sdaA (CMN_02360); threonine dehydratase: ilvA (CMN_02220).

## Hydroxyproline degradation, trans-4-hydroxy-L-proline => 2-oxoglutarate (module M00948, partly present)
1. Hydroxyproline <=> cis-4-Hydroxy-D-proline. Reaction R03296. No gene is listed for this step.
2. cis-4-Hydroxy-D-proline <=> 1-Pyrroline-4-hydroxy-2-carboxylate. cis-4-Hydroxy-D-proline + Acceptor <=> 1-Pyrroline-4-hydroxy-2-carboxylate + Reduced acceptor (R11428, EC 1.5.99.-). Catalysed by D-hydroxyproline dehydrogenase subunit beta: CMN_00763; D-hydroxyproline dehydrogenase subunit alpha: CMN_00765; D-hydroxyproline dehydrogenase subunit gamma: CMN_00764.
3. 1-Pyrroline-4-hydroxy-2-carboxylate <=> 2,5-Dioxopentanoate. 1-Pyrroline-4-hydroxy-2-carboxylate + H2O <=> 2,5-Dioxopentanoate + Ammonia (R02280, EC 3.5.4.22). Catalysed by 1-pyrroline-4-hydroxy-2-carboxylate deaminase: dapX (CMN_00766).
4. 2,5-Dioxopentanoate <=> 2-Oxoglutarate. 2,5-Dioxopentanoate + NADP+ + H2O <=> 2-Oxoglutarate + NADPH + H+ (R00264, EC 1.2.1.3). Catalysed by aldehyde dehydrogenase (NAD+): CMN_00223.

## Guanine ribonucleotide degradation, GMP => Urate (module M00959, partly present)
1. GMP <=> Guanosine. GMP + H2O <=> Guanosine + Orthophosphate (R01227, EC 3.1.3.5). Catalysed by 5'-nucleotidase: CMN_01095; 5'-nucleotidase: nagD.
2. Guanosine <=> Guanine. Guanosine + Orthophosphate <=> Guanine + alpha-D-Ribose 1-phosphate (R02147, EC 2.4.2.1). Catalysed by purine-nucleoside phosphorylase: punA.
3. Guanine <=> Xanthine. Guanine + H2O <=> Xanthine + Ammonia (R01676, EC 3.5.4.3). Catalysed by guanine deaminase: CMN_01896.
4. Xanthine <=> Urate. Reaction R02103 or R02107. No gene is listed for this step.

## Glycogen degradation, glycogen => glucose-6P (module M00855, partly present)
1. Starch <=> D-Glucose 1-phosphate. Starch + Orthophosphate <=> Amylose + D-Glucose 1-phosphate (R02111, EC 2.4.1.1). Catalysed by glycogen phosphorylase: glgP (CMN_01371); glycogen debranching enzyme: glgX (CMN_01373).
2. D-Glucose 1-phosphate <=> D-Glucose 6-phosphate (R08639, EC 5.4.2.2). Catalysed by phosphoglucomutase: pgmA.

## Further reactions
  Acetoacetyl-[acp] <=> (3R)-3-Hydroxybutanoyl-[acyl-carrier protein]. (3R)-3-Hydroxybutanoyl-[acyl-carrier protein] + NADP+ <=> Acetoacetyl-[acp] + NADPH + H+ (R04533, EC 1.1.1.100). Catalysed by 3-oxoacyl-[acyl-carrier protein] reductase: CMN_00404, CMN_01112, CMN_01113, CMN_01772.
  Butyryl-[acp] + Malonyl-[acyl-carrier protein] <=> 3-Oxohexanoyl-[acp]. Butyryl-[acp] + Malonyl-[acyl-carrier protein] <=> 3-Oxohexanoyl-[acp] + CO2 + Acyl-carrier protein (R04952, EC 2.3.1.179). Catalysed by 3-oxoacyl-[acyl-carrier-protein] synthase II: fabF.
  3-Oxohexanoyl-[acp] <=> (3R)-3-Hydroxyhexanoyl-[acyl-carrier protein]. (3R)-3-Hydroxyhexanoyl-[acyl-carrier protein] + NADP+ <=> 3-Oxohexanoyl-[acp] + NADPH + H+ (R04953, EC 1.1.1.100). Catalysed by 3-oxoacyl-[acyl-carrier protein] reductase: CMN_00404, CMN_01112, CMN_01113, CMN_01772.
  Hexanoyl-[acp] + Malonyl-[acyl-carrier protein] <=> 3-Oxooctanoyl-[acp]. Hexanoyl-[acp] + Malonyl-[acyl-carrier protein] <=> 3-Oxooctanoyl-[acp] + CO2 + Acyl-carrier protein (R04957, EC 2.3.1.179). Catalysed by 3-oxoacyl-[acyl-carrier-protein] synthase II: fabF.
  3-Oxooctanoyl-[acp] <=> (3R)-3-Hydroxyoctanoyl-[acyl-carrier protein]. (3R)-3-Hydroxyoctanoyl-[acyl-carrier protein] + NADP+ <=> 3-Oxooctanoyl-[acp] + NADPH + H+ (R04536, EC 1.1.1.100). Catalysed by 3-oxoacyl-[acyl-carrier protein] reductase: CMN_00404, CMN_01112, CMN_01113, CMN_01772.
  Octanoyl-[acp] + Malonyl-[acyl-carrier protein] <=> 3-Oxodecanoyl-[acp]. Octanoyl-[acp] + Malonyl-[acyl-carrier protein] <=> 3-Oxodecanoyl-[acp] + CO2 + Acyl-carrier protein (R04960, EC 2.3.1.179). Catalysed by 3-oxoacyl-[acyl-carrier-protein] synthase II: fabF.
  3-Oxodecanoyl-[acp] <=> (3R)-3-Hydroxydecanoyl-[acyl-carrier protein]. (3R)-3-Hydroxydecanoyl-[acyl-carrier protein] + NADP+ <=> 3-Oxodecanoyl-[acp] + NADPH (R04534, EC 1.1.1.100). Catalysed by 3-oxoacyl-[acyl-carrier protein] reductase: CMN_00404, CMN_01112, CMN_01113, CMN_01772.
  Decanoyl-[acp] + Malonyl-[acyl-carrier protein] <=> 3-Oxododecanoyl-[acp]. Decanoyl-[acp] + Malonyl-[acyl-carrier protein] <=> 3-Oxododecanoyl-[acp] + CO2 + Acyl-carrier protein (R04963, EC 2.3.1.179). Catalysed by 3-oxoacyl-[acyl-carrier-protein] synthase II: fabF.
  3-Oxododecanoyl-[acp] <=> (3R)-3-Hydroxydodecanoyl-[acyl-carrier protein]. (3R)-3-Hydroxydodecanoyl-[acyl-carrier protein] + NADP+ <=> 3-Oxododecanoyl-[acp] + NADPH + H+ (R04964, EC 1.1.1.100). Catalysed by 3-oxoacyl-[acyl-carrier protein] reductase: CMN_00404, CMN_01112, CMN_01113, CMN_01772.
  Dodecanoyl-[acyl-carrier protein] + Malonyl-[acyl-carrier protein] <=> 3-Oxotetradecanoyl-[acp]. Dodecanoyl-[acyl-carrier protein] + Malonyl-[acyl-carrier protein] <=> 3-Oxotetradecanoyl-[acp] + CO2 + Acyl-carrier protein (R04726, EC 2.3.1.179). Catalysed by 3-oxoacyl-[acyl-carrier-protein] synthase II: fabF.
  3-Oxotetradecanoyl-[acp] <=> (3R)-3-Hydroxytetradecanoyl-[acyl-carrier protein]. (3R)-3-Hydroxytetradecanoyl-[acyl-carrier protein] + NADP+ <=> 3-Oxotetradecanoyl-[acp] + NADPH + H+ (R04566, EC 1.1.1.100). Catalysed by 3-oxoacyl-[acyl-carrier protein] reductase: CMN_00404, CMN_01112, CMN_01113, CMN_01772.
  Tetradecanoyl-[acp] + Malonyl-[acyl-carrier protein] <=> 3-Oxohexadecanoyl-[acp]. Tetradecanoyl-[acp] + Malonyl-[acyl-carrier protein] <=> 3-Oxohexadecanoyl-[acp] + CO2 + Acyl-carrier protein (R04968, EC 2.3.1.179). Catalysed by 3-oxoacyl-[acyl-carrier-protein] synthase II: fabF.
  3-Oxohexadecanoyl-[acp] <=> (3R)-3-Hydroxypalmitoyl-[acyl-carrier protein]. (3R)-3-Hydroxypalmitoyl-[acyl-carrier protein] + NADP+ <=> 3-Oxohexadecanoyl-[acp] + NADPH + H+ (R04543, EC 1.1.1.100). Catalysed by 3-oxoacyl-[acyl-carrier protein] reductase: CMN_00404, CMN_01112, CMN_01113, CMN_01772.
  Propenoyl-CoA <=> Propanoyl-CoA. Propanoyl-CoA + NADP+ <=> Propenoyl-CoA + NADPH + H+ (R00919, EC 1.3.1.-). Catalysed by acrylyl-CoA reductase (NADPH): CMN_00564.
  Propanoyl-CoA <=> (S)-Methylmalonyl-CoA. ATP + Propanoyl-CoA + HCO3- <=> ADP + Orthophosphate + (S)-Methylmalonyl-CoA (R01859, EC 6.4.1.3). Catalysed by acetyl-CoA/propionyl-CoA/long-chain acyl-CoA carboxylase, biotin carboxylase, biotin carboxyl carrier protein: accA; propionyl-CoA/long-chain acyl-CoA carboxylase carboxyl transferase subunit: accD (CMN_00962).
  Catechol <=> 2-Hydroxymuconate semialdehyde. Catechol + Oxygen <=> 2-Hydroxymuconate semialdehyde (R00816, EC 1.13.11.2). Catalysed by catechol 2,3-dioxygenase: CMN_01686.
  4-Methylcatechol <=> 2-Hydroxy-5-methyl-cis,cis-muconic semialdehyde. 4-Methylcatechol + Oxygen <=> 2-Hydroxy-5-methyl-cis,cis-muconic semialdehyde (R05295, EC 1.13.11.2). Catalysed by catechol 2,3-dioxygenase: CMN_01686.
  OPC8-CoA <=> trans-2-Enoyl-OPC8-CoA. OPC8-CoA + FAD <=> trans-2-Enoyl-OPC8-CoA + FADH2 (R07888, EC 1.3.3.6). Catalysed by acyl-CoA oxidase: CMN_00769.
  3-Oxo-OPC8-CoA <=> OPC6-CoA. OPC6-CoA + Acetyl-CoA <=> CoA + 3-Oxo-OPC8-CoA (R07891, EC 2.3.1.16). Catalysed by acetyl-CoA acyltransferase: fadA.
  OPC6-CoA <=> trans-2-Enoyl-OPC6-CoA. OPC6-CoA + FAD <=> trans-2-Enoyl-OPC6-CoA + FADH2 (R07892, EC 1.3.3.6). Catalysed by acyl-CoA oxidase: CMN_00769.
  3-Oxo-OPC6-CoA <=> OPC4-CoA. OPC4-CoA + Acetyl-CoA <=> CoA + 3-Oxo-OPC6-CoA (R07895, EC 2.3.1.16). Catalysed by acetyl-CoA acyltransferase: fadA.
  OPC4-CoA <=> trans-2-Enoyl-OPC4-CoA. OPC4-CoA + FAD <=> trans-2-Enoyl-OPC4-CoA + FADH2 (R07896, EC 1.3.3.6). Catalysed by acyl-CoA oxidase: CMN_00769.
  3-Oxo-OPC4-CoA <=> (+)-7-Isojasmonic acid CoA. (+)-7-Isojasmonic acid CoA + Acetyl-CoA <=> CoA + 3-Oxo-OPC4-CoA (R07899, EC 2.3.1.16). Catalysed by acetyl-CoA acyltransferase: fadA.
  2-Oxoglutarate <=> L-Glutamate. L-Glutamate + NADP+ + H2O <=> 2-Oxoglutarate + Ammonia + NADPH + H+ (R00248, EC 1.4.1.13). Catalysed by glutamate synthase (NADPH) large chain: gltB (CMN_01740); glutamate synthase (NADPH) small chain: gltD (CMN_01739).
  D-Erythrose 4-phosphate + Glycerone phosphate <=> Sedoheptulose 1,7-bisphosphate. Sedoheptulose 1,7-bisphosphate <=> Glycerone phosphate + D-Erythrose 4-phosphate (R01829, EC 4.1.2.13). Catalysed by fructose-bisphosphate aldolase, class II: fbaA.
  GTP <=> Formamidopyrimidine nucleoside triphosphate. GTP + H2O <=> Formamidopyrimidine nucleoside triphosphate (R00428, EC 3.5.4.16). Catalysed by GTP cyclohydrolase IA: folE (CMN_00805).
  Formamidopyrimidine nucleoside triphosphate <=> 2,5-Diaminopyrimidine nucleoside triphosphate. Formamidopyrimidine nucleoside triphosphate + H2O <=> 2,5-Diaminopyrimidine nucleoside triphosphate + Formate (R05046, EC 3.5.4.16). Catalysed by GTP cyclohydrolase IA: folE.
